Cardiolipin Biosynthesis CL(18:2(9Z,12Z)/18:3(9Z,12Z,15Z)/20:4(8Z,11Z,14Z,17Z)/20:4(8Z,11Z,14Z,17Z)) (SMP0085358, PW086376)

Organism: Caenorhabditis elegans
Category: Metabolite Pathway / Metabolic

Description:
Cardiolipin (CL) is an important component of the inner mitochondrial membrane where it constitutes about 20% of the total lipid composition. It is essential for the optimal function of numerous enzymes that are involved in mitochondrial energy metabolism (Wikipedia). Cardiolipin biosynthesis occurs mainly in the mitochondria, but there also exists an alternative synthesis route for CDP-diacylglycerol that takes place in the endoplasmic reticulum. This second route may supplement this pathway. All membrane-localized enzymes are coloured dark green in the image. First, dihydroxyacetone phosphate (or glycerone phosphate) from glycolysis is used by the cytosolic enzyme glycerol-3-phosphate dehydrogenase [NAD(+)] to synthesize sn-glycerol 3-phosphate. Second, the mitochondrial outer membrane enzyme glycerol-3-phosphate acyltransferase esterifies an acyl-group to the sn-1 position of sn-glycerol 3-phosphate to form 1-acyl-sn-glycerol 3-phosphate (lysophosphatidic acid or LPA). Third, the enzyme 1-acyl-sn-glycerol-3-phosphate acyltransferase converts LPA into phosphatidic acid (PA or 1,2-diacyl-sn-glycerol 3-phosphate) by esterifying an acyl-group to the sn-2 position of the glycerol backbone. PA is then transferred to the inner mitochondrial membrane to continue cardiolipin synthesis. Fourth, magnesium-dependent phosphatidate cytidylyltransferase catalyzes the conversion of PA into CDP-diacylglycerol. Fifth, CDP-diacylglycerol--glycerol-3-phosphate 3-phosphatidyltransferase synthesizes phosphatidylglycerophosphate (PGP). Sixth, phosphatidylglycerophosphatase and protein-tyrosine phosphatase dephosphorylates PGP to form phosphatidylglycerol (PG). Last, cardiolipin synthase catalyzes the synthesis of cardiolipin by transferring a phosphatidyl group from a second CDP-diacylglycerol to PG.

Reactions:
1. NADH + Dihydroxyacetone phosphate + Hydrogen Ion => NAD + Glycerol 3-phosphate; catalyst: Glycerol-3-phosphate dehydrogenase [NAD(+)], cytoplasmic (gpdh-2)
2. Linoleoyl-CoA + Glycerol 3-phosphate => Coenzyme A + LPA(18:2(9Z,12Z)/0:0); catalyst: Probable glycerol-3-phosphate acyltransferase, mitochondrial (acl-6)
3. alpha-Linolenoyl-CoA + LPA(18:2(9Z,12Z)/0:0) => Coenzyme A + PA(18:2(9Z,12Z)/18:3(9Z,12Z,15Z)); catalyst: Putative 1-acyl-sn-glycerol-3-phosphate acyltransferase acl-1 (acl-1)
4. Transport: PA(18:2(9Z,12Z)/18:3(9Z,12Z,15Z)) [Mitochondrial Outer Membrane] => PA(18:2(9Z,12Z)/18:3(9Z,12Z,15Z)) [Mitochondrial Inner Membrane]
5. PA(18:2(9Z,12Z)/18:3(9Z,12Z,15Z)) + Cytidine triphosphate => CDP-DG(18:2(9Z,12Z)/18:3(9Z,12Z,15Z)) + Pyrophosphate; catalyst: Phosphatidate cytidylyltransferase (cdgs-1); EC 2.7.7.41
6. CDP-DG(18:2(9Z,12Z)/18:3(9Z,12Z,15Z)) + Glycerol 3-phosphate => Cytidine monophosphate + PGP(18:2(9Z,12Z)/18:3(9Z,12Z,15Z)); catalyst: CDP-diacylglycerol--glycerol-3-phosphate 3-phosphatidyltransferase (pgs-1); EC 2.7.8.5
7. Water + PGP(18:2(9Z,12Z)/18:3(9Z,12Z,15Z)) => PG(18:2(9Z,12Z)/18:3(9Z,12Z,15Z)) + Phosphate; catalyst: Uncharacterized protein (F13D11.3)
8. PG(18:2(9Z,12Z)/18:3(9Z,12Z,15Z)) + CDP-DG(20:4(8Z,11Z,14Z,17Z)/20:4(8Z,11Z,14Z,17Z)) => Cytidine monophosphate + CL(18:2(9Z,12Z)/18:3(9Z,12Z,15Z)/20:4(8Z,11Z,14Z,17Z)/20:4(8Z,11Z,14Z,17Z)); catalyst: Probable cardiolipin synthase (CMP-forming) (crls-1)

Linked pathways:
Glycolysis via Dihydroxyacetone phosphate

Proteins:
Probable glycerol-3-phosphate dehydrogenase 2 (gpdh-2, P34517); Probable cardiolipin synthase (CMP-forming) (crls-1, O01916); Uncharacterized protein (F13D11.3, Q19388); CDP-diacylglycerol--glycerol-3-phosphate 3-phosphatidyltransferase (pgs-1, Q9BL79); Phosphatidate cytidylyltransferase (cdgs-1, P53439); Putative 1-acyl-sn-glycerol-3-phosphate acyltransferase acl-1 (acl-1, Q93841); Probable glycerol-3-phosphate acyltransferase, mitochondrial (acl-6, Q22949)

Metabolites:
CDP-DG(18:2(9Z,12Z)/18:3(9Z,12Z,15Z)); CDP-DG(20:4(8Z,11Z,14Z,17Z)/20:4(8Z,11Z,14Z,17Z)); CL(18:2(9Z,12Z)/18:3(9Z,12Z,15Z)/20:4(8Z,11Z,14Z,17Z)/20:4(8Z,11Z,14Z,17Z)); Coenzyme A; Cytidine monophosphate; Cytidine triphosphate; Dihydroxyacetone phosphate; Glycerol 3-phosphate; Hydrogen Ion; LPA(18:2(9Z,12Z)/0:0); Linoleoyl-CoA; NAD; NADH; PA(18:2(9Z,12Z)/18:3(9Z,12Z,15Z)); PG(18:2(9Z,12Z)/18:3(9Z,12Z,15Z)); PGP(18:2(9Z,12Z)/18:3(9Z,12Z,15Z)); Phosphate; Pyrophosphate; Water; alpha-Linolenoyl-CoA

References:
PMID 22409430, PMID 28978773, PMID 26121959, PMID 7906398, PMID 9851916, PMID 24449268